One subsystem of I49 (AGStecher/OMM12-Resource), a genome-scale metabolic model of Limosilactobacillus reuteri: 34 reactions and 2 genes.

- H+ + NADH + Glycerone-phosphate → NAD + Glycerol-3-phosphate in the cytosol. sn-Glycerol-3-phosphate:NAD+ 2-oxidoreductase (EC 1.1.1.8), encoded by QQR15236_1.
- H+ + NADPH + Glycerone-phosphate → NADP + Glycerol-3-phosphate in the cytosol. sn-Glycerol-3-phosphate:NADP+ 2-oxidoreductase (EC 1.1.1.94), encoded by QQR15236_1.
- Acyl-CoA + 2-Acyl-sn-glycerol 3-phosphate → H+ + CoA + 1,2-diacyl-sn-glycerol 3-phosphate in the cytosol. Acyl-CoA:2-acyl-sn-glycerol-3-phosphate O-acyltransferase (EC 2.3.1.51), no gene assigned.
- CTP + 1,2-diacyl-sn-glycerol 3-phosphate ⇌ PPi + H+ + CDP-diacylglycerol in the cytosol. CTP:phosphatidate cytidyltransferase (EC 2.7.7.41), encoded by QQR14919_1.
- H+ + Dodecanoyl-ACP + 1-dodecanoyl-sn-glycerol 3-phosphate → ACP + 1,2-didodecanoyl-sn-glycerol 3-phosphate in the cytosol. 1-tetradecanoyl-sn-glycerol 3-phosphate O-acyltransferase (n-C12:0) (EC 2.3.1.51), no gene assigned.
- H+ + Myristoyl-ACP + 1-tetradecanoyl-sn-glycerol 3-phosphate ⇌ ACP + 1,2-ditetradecanoyl-sn-glycerol 3-phosphate in the cytosol. 1-tetradecanoyl-sn-glycerol 3-phosphate O-acyltransferase (n-C14:0) (EC 2.3.1.51), no gene assigned.
- CTP + 1,2-ditetradecanoyl-sn-glycerol 3-phosphate → PPi + H+ + CDP-1,2-ditetradecanoylglycerol in the cytosol. CDP-diacylglycerol synthetase (n-C14:0) (EC 2.7.7.41), encoded by QQR14919_1.
- CTP + 1,2-didodecanoyl-sn-glycerol 3-phosphate → PPi + H+ + CDP-1,2-didodecanoylglycerol in the cytosol. CDP-diacylglycerol synthetase (n-C12:0) (EC 2.7.7.41), encoded by QQR14919_1.
- Tetradecenoyl-ACP + 1-tetradec-7-enoyl-sn-glycerol 3-phosphate → ACP + 1,2-ditetradec-7-enoyl-sn-glycerol 3-phosphate in the cytosol. 1-tetradec-7-enoyl-sn-glycerol 3-phosphate O-acyltransferase (n-C14:1) (EC 2.3.1.51), no gene assigned.
- CTP + 1,2-ditetradec-7-enoyl-sn-glycerol 3-phosphate → PPi + H+ + CDP-1,2-ditetradec-7-enoylglycerol in the cytosol. CDP-diacylglycerol synthetase (n-C14:1) (EC 2.7.7.41), encoded by QQR14919_1.
- Palmitoyl-ACP + 1-hexadecanoyl-sn-glycerol 3-phosphate → ACP + 1,2-dihexadecanoyl-sn-glycerol 3-phosphate in the cytosol. 1-hexadecanoyl-sn-glycerol 3-phosphate O-acyltransferase (n-C16:0) (EC 2.3.1.51), no gene assigned.
- CTP + 1,2-dihexadecanoyl-sn-glycerol 3-phosphate → PPi + H+ + CDP-1,2-dihexadecanoylglycerol in the cytosol. CDP-diacylglycerol synthetase (n-C16:0) (EC 2.7.7.41), encoded by QQR14919_1.
- Hexadecenoyl-ACP + 1-hexadec-9-enoyl-sn-glycerol 3-phosphate → ACP + 1,2-dihexadec-9-enoyl-sn-glycerol 3-phosphate in the cytosol. 1-hexadec-7-enoyl-sn-glycerol 3-phosphate O-acyltransferase (n-C16:1) (EC 2.3.1.51), no gene assigned.
- CTP + 1,2-dihexadec-9-enoyl-sn-glycerol 3-phosphate → PPi + H+ + CDP-1,2-dihexadec-9-enoylglycerol in the cytosol. CDP-diacylglycerol synthetase (n-C16:1) (EC 2.7.7.41), encoded by QQR14919_1.
- H+ + Octadecanoyl-ACP + 1-octadecanoyl-sn-glycerol 3-phosphate → ACP + 1,2-dioctadecanoyl-sn-glycerol 3-phosphate in the cytosol. 1-octadecanoyl-sn-glycerol 3-phosphate O-acyltransferase (n-C18:0) (EC 2.3.1.51), no gene assigned.
- CTP + 1,2-dioctadecanoyl-sn-glycerol 3-phosphate → PPi + H+ + CDP-1,2-dioctadecanoylglycerol in the cytosol. CDP-diacylglycerol synthetase (n-C18:0) (EC 2.7.7.41), encoded by QQR14919_1.
- Octadecenoyl-ACP + 1-octadec-11-enoyl-sn-glycerol 3-phosphate → ACP + 1,2-dioctadec-11-enoyl-sn-glycerol 3-phosphate in the cytosol. 1-octadec-7-enoyl-sn-glycerol 3-phosphate O-acyltransferase (n-C18:1) (EC 2.3.1.51), no gene assigned.
- CTP + 1,2-dioctadec-11-enoyl-sn-glycerol 3-phosphate → PPi + H+ + CDP-1,2-dioctadec-11-enoylglycerol in the cytosol. CDP-diacylglycerol synthetase (n-C18:1) (EC 2.7.7.41), encoded by QQR14919_1.
- Palmitoyl-CoA + 1-hexadecanoyl-sn-glycerol 3-phosphate → CoA + 1,2-dihexadecanoyl-sn-glycerol 3-phosphate in the cytosol. palmitoyl-1-acylglycerol-3-phosphate O-acyltransferase (EC 2.3.1.51), no gene assigned.
- H+ + Myristoyl-CoA + 1-tetradecanoyl-sn-glycerol 3-phosphate → CoA + 1,2-ditetradecanoyl-sn-glycerol 3-phosphate in the cytosol. myristoyl-1-acylglycerol-3-phosphate O-acyltransferase (EC 2.3.1.51), no gene assigned.
- H+ + 1-octadecanoyl-sn-glycerol 3-phosphate + strcoa → CoA + 1,2-dioctadecanoyl-sn-glycerol 3-phosphate in the cytosol. stearoyl-1-acylglycerol-3-phosphate O-acyltransferase (EC 2.3.1.51), no gene assigned.
- fa11coa + 1-isoheptadecanoyl-sn-glycerol 3-phosphate → H+ + CoA + 1,2-diisoheptadecanoyl-sn-glycerol 3-phosphate in the cytosol. isoheptadecanoyl-1-acylglycerol-3-phosphate O-acyltransferase (EC 2.3.1.51), no gene assigned.
- CTP + 1,2-diisoheptadecanoyl-sn-glycerol 3-phosphate ⇌ PPi + H+ + CDP-1,2-diisoheptadecanoylglycerol in the cytosol. isoheptadecanoyl-phosphatidate cytidylyltransferase (EC 2.7.7.41), encoded by QQR14919_1.
- fa12coa + 1-anteisoheptadecanoyl-sn-glycerol 3-phosphate → H+ + CoA + 1,2-dianteisoheptadecanoyl-sn-glycerol 3-phosphate in the cytosol. anteisoheptadecanoyl-1-acylglycerol-3-phosphate O-acyltransferase (EC 2.3.1.51), no gene assigned.
- CTP + 1,2-dianteisoheptadecanoyl-sn-glycerol 3-phosphate ⇌ PPi + H+ + CDP-1,2-dianteisoheptadecanoylglycerol in the cytosol. anteisoheptadecanoyl-phosphatidate cytidylyltransferase (EC 2.7.7.41), encoded by QQR14919_1.
- fa1coa + 1-isotetradecanoyl-sn-glycerol 3-phosphate → H+ + CoA + 1,2-diisotetradecanoyl-sn-glycerol 3-phosphate in the cytosol. isotetradecanoyl-1-acylglycerol-3-phosphate O-acyltransferase (EC 2.3.1.51), no gene assigned.
- CTP + 1,2-diisotetradecanoyl-sn-glycerol 3-phosphate ⇌ PPi + H+ + CDP-1,2-diisotetradecanoylglycerol in the cytosol. isotetradecanoyl-phosphatidate cytidylyltransferase (EC 2.7.7.41), encoded by QQR14919_1.
- fa3coa + 1-isopentadecanoyl-sn-glycerol 3-phosphate → H+ + CoA + 1,2-diisopentadecanoyl-sn-glycerol 3-phosphate in the cytosol. isopentadecanoyl-1-acylglycerol-3-phosphate O-acyltransferase (EC 2.3.1.51), no gene assigned.
- CTP + 1,2-diisopentadecanoyl-sn-glycerol 3-phosphate ⇌ PPi + H+ + CDP-1,2-diisopentadecanoylglycerol in the cytosol. isopentadecanoyl-phosphatidate cytidylyltransferase (EC 2.7.7.41), encoded by QQR14919_1.
- fa4coa + 1-anteisopentadecanoyl-sn-glycerol 3-phosphate → H+ + CoA + 1,2-dianteisopentadecanoyl-sn-glycerol 3-phosphate in the cytosol. anteisopentadecanoyl-1-acylglycerol-3-phosphate O-acyltransferase (EC 2.3.1.51), no gene assigned.
- CTP + 1,2-dianteisopentadecanoyl-sn-glycerol 3-phosphate ⇌ PPi + H+ + CDP-1,2-dianteisopentadecanoylglycerol in the cytosol. anteisopentadecanoyl-phosphatidate cytidylyltransferase (EC 2.7.7.41), encoded by QQR14919_1.
- fa6coa + 1-isohexadecanoyl-sn-glycerol 3-phosphate → H+ + CoA + 1,2-diisohexadecanoyl-sn-glycerol 3-phosphate in the cytosol. isohexadecanoyl-1-acylglycerol-3-phosphate O-acyltransferase (EC 2.3.1.51), no gene assigned.
- CTP + 1,2-diisohexadecanoyl-sn-glycerol 3-phosphate ⇌ PPi + H+ + CDP-1,2-diisohexadecanoylglycerol in the cytosol. isohexadecanoyl-phosphatidate cytidylyltransferase (EC 2.7.7.41), encoded by QQR14919_1.
- CTP + 2-O-(3’-hydroxy)geranyl-3-O-geranyl-sn-glycerol → PPi + CDP-2-O-(3’-hydroxy)geranyl-3-O-geranyl-sn-glycerol in the cytosol. CDP-2-O-(3'-hydroxy)geranyl-3-O-geranyl-sn-glycerol synthase (EC 2.7.7.41), encoded by QQR14919_1.

Subsystem: CDP-diacylglycerol biosynthesis I